One subsystem of AGORA2 Staphylococcus aureus M0374, a genome-scale metabolic model of Staphylococcus aureus M0374, version 2.01: 6 reactions and 4 genes.

reaction | equation | compartment | EC | gene rule | PMID
(5-Glutamyl)-peptide:amino-acid 5-glutamyltransferase | L-3-Cyanoalanine + L-glutamate + H+ <-> gamma-Glutamyl-beta-cyanoalanine + H2O | cytosol | 2.3.2.2 | UI3_RS14330 | -
(5-Glutamyl)-peptide:amino-acid 5-glutamyltransferase | L-3-Cyanoalanine + L-glutamate + 2 H+ -> gamma-Glutamyl-3-aminopropiononitrile + CO2 + H2O | cytosol | 2.3.2.2 | UI3_RS14330 | -
Alanyl Aminopeptidase (Cys-Gly) | L-cysteinylglycine + H2O -> L-cysteine + Glycine | cytosol | 3.4.11.1, 3.4.11.2, 3.4.11.23, 3.4.13.-, 3.4.13.18 | UI3_RS09370 or UI3_RS04250 or UI3_RS07135 | -
Gamma-Glutamylcysteine Synthetase | ATP + L-cysteine + L-glutamate -> ADP + gamma-L-Glutamyl-L-cysteine + H+ + phosphate | cytosol | 6.3.2.2 | - | -
Glutathione Synthetase | ATP + gamma-L-Glutamyl-L-cysteine + Glycine -> ADP + Reduced glutathione + H+ + phosphate | cytosol | 6.3.2.3 | - | -
Gamma-glutamyltransferase | L-cysteinylglycine + L-glutamate -> Reduced glutathione + H2O | cytosol | 2.3.2.2 | UI3_RS14330 | -

Subsystem: Glutathione metabolism